One subsystem of acl1_transposed_filled_constrained (YahyaFarooqi/AntiGEM), a genome-scale metabolic model of Bacillus subtilis subsp. subtilis str. 168: 7 reactions and 12 genes.
The model file names no subsystems; reactions are grouped by the subsystem or pathway that their identifiers have in BiGG, VMH, KEGG or MetaCyc, so a group may be only a fragment of its pathway.

- Citrate ⇌ Isocitrate in the cytosol. Aconitate hydratase (EC 4.2.1.3), encoded by citB. Rhea 10339, 10336; KEGG R01324; MetaNetX MNXR95384.
- Isocitrate + NADP+ ⇌ 2-Oxoglutarate + CO2 + NADPH in the cytosol. Isocitrate dehydrogenase (NADP) (EC 1.1.1.42), encoded by icd. Rhea 19629, 19630; KEGG R00267; MetaNetX MNXR100781.
- 2-Oxoglutarate + CoA + NAD+ → CO2 + NADH + Succinyl-CoA in the cytosol. 2-Oxogluterate dehydrogenase (EC 1.2.1.52, 2.3.1.61, 1.8.1.4, 1.2.4.2), encoded by odhA and odhB and pdhD. Rhea 27789, 27788; KEGG R08549; MetaNetX MNXR95655.
- ADP + Phosphate + Succinyl-CoA → ATP + CoA + Succinate in the cytosol. Succinyl-CoA synthetase (ADP-forming) (EC 6.2.1.5), encoded by sucC and sucD. Rhea 17664, 17663; KEGG R00405; MetaNetX MNXR104635.
- FAD + Succinate → FADH2 + Fumarate in the cytosol. Succinate dehydrogenase (EC 1.3.5.1), encoded by sdhC and sdhA and sdhB. Rhea 30345, 30344; KEGG R00408; MetaNetX MNXR99636.
- Fumarate + H2O → L-Malate in the cytosol. Fumarase (EC 4.2.1.2), encoded by fumC. Rhea 12463, 12461; KEGG R01082; MetaNetX MNXR99705.
- L-Malate + NAD+ → H+ + NADH + Oxaloacetate in the cytosol. Malate dehydrogenase (EC 1.1.1.37, 1.1.1.299), encoded by mdh. Rhea 21432, 21433; KEGG R00342; MetaNetX MNXR101439.

Subsystem: Citric Acid Cycle